One subsystem of 147802.91 (emmamglass/ProbioticsAndWomensHealth), a genome-scale metabolic model of Lactobacillus iners: 8 reactions and 8 genes.
The model file names no subsystems; reactions are grouped by the subsystem or pathway that their identifiers have in BiGG, VMH, KEGG or MetaCyc, so a group may be only a fragment of its pathway.
Gene identifiers with a prefix, such as gva:HMPREF0424_0498, appear to be sequence matches in KEGG and can belong to other species.

reaction | equation | compartment | EC | gene rule | PMID
5'-deoxy-5-fluorocytidine aminohydrolase | 5'-Deoxy-5-fluorocytidine + H2O + H+ ⇌ Doxifluridine + NH3 | cytosol | 3.5.4.5 | gva:HMPREF0424_0498 or sagp:V193_04415 | -
ATP:5-fluorouridine 5'-phosphotransferase | 5-Fluorouridine + ATP ⇌ 5-Fluorouridine monophosphate + ADP + H+ | cytosol | 2.7.1.48 | ljo:LJ_0763 | -
6-Methylthiopurine 5'-Monophosphate Ribonucleotide:Diphosphate Phospho-D-Ribosyltransferase | 6-Methylmercaptopurine + PRPP ⇌ 6-Methylthioinosine-5'-monophosphate + PPi + H+ | cytosol | 2.4.2.8 | ljo:LJ_0808 | -
6-Thioinosine 5'-Monophosphate:Diphosphate Phospho-D-Ribosyltransferase | Mercaptopurine + PRPP ⇌ 6-Thioinosine 5'-monophosphate + PPi + H+ | cytosol | 2.4.2.8 | ljo:LJ_0808 | -
6-thioinosine 5'-monophosphate:NAD+ oxidoreductase | 6-Thioinosine 5'-monophosphate + H2O + NAD ⇌ 6-Thioxanthine 5'-monophosphate + NADH + H+ | cytosol | 1.1.1.205 | halp:DOS48_04445 or lmu:LBLM1_10450 | -
6-Thioxanthine 5'-Monophosphate:L-Glutamine Amido-Ligase (Amp-Forming) | H2O + ATP + L-Glutamine + 6-Thioxanthine 5'-monophosphate ⇌ 6-Thioguanosine monophosphate + PPi + AMP + L-Glutamate + 3 H+ | cytosol | 6.3.5.2 | ljf:FI9785_304 | -
6-Thioguanosine Monophosphate:Diphosphate Phospho-D-Ribosyltransferase | Thioguanine + PRPP ⇌ PPi + H+ + 6-Thioguanosine monophosphate | cytosol | 2.4.2.8 | ljo:LJ_0808 | -
ATP:5-fluorodeoxyuridine 5'-phosphotransferase | Floxuridine + ATP ⇌ 5-Fluorodeoxyuridine monophosphate + ADP + H+ | cytosol | 2.7.1.21 | ljf:FI9785_1279 | -

Genes: gva:HMPREF0424_0498, sagp:V193_04415, ljo:LJ_0763, halp:DOS48_04445, lmu:LBLM1_10450, ljf:FI9785_304, ljo:LJ_0808, ljf:FI9785_1279

Subsystem: Drug metabolism - other enzymes